One subsystem of 1196172.3 (emmamglass/PATHGENN), a genome-scale metabolic model of Listeria monocytogenes serotype 4b str. 02-1289: 3 reactions and 5 genes.
The model file names no subsystems; reactions are grouped by the subsystem or pathway that their identifiers have in BiGG, VMH, KEGG or MetaCyc, so a group may be only a fragment of its pathway.
Identifiers like lmf:LMOf2365_0957 are KEGG genes, often of other species, which seem to stand in for this genome's matching genes.

1. R08911, EC 5.1.3.-
   Butirosin B <-> Butirosin A  (cytosol)
   Genes: ag:BAE07069

2. FMN reductase, EC 1.5.1.-, 1.5.1.29, 1.5.1.38
   NADPH + FMN + H+ <-> FMNH2 + NADP  (cytosol)
   Genes: lmf:LMOf2365_0957 or lmf:LMOf2365_2144 or lmf:LMOf2365_2321 or lmog:BN389_03190

3. FMNH2:NAD+ oxidoreductase, EC 1.5.1.-, 1.5.1.29, 1.5.1.39
   NAD + FMNH2 <-> NADH + FMN + H+  (cytosol)
   Genes: lmf:LMOf2365_2144

Subsystem: Butirosin and neomycin biosynthesis